One subsystem of Path2Models BMID000000141443, a genome-scale metabolic model of Neisseria meningitidis serogroup C / serotype 2a (strain ATCC 700532 / FAM18): 15 reactions and 9 genes.
The model assigns no subsystems; reactions are grouped by the KEGG pathway of their KEGG reaction, so a group may be only a fragment of its pathway. Arrows are two-way because the pipeline did not curate directions.

reaction | equation | compartment | EC | gene rule | PMID
Pyridoxamine-5'-phosphate:oxygen oxidoreductase (deaminating) | H2O + pyridoxamine 5'-phosphate(1-) + dioxygen <=> NH4(+) + pyridoxal 5'-phosphate + hydrogen peroxide | intracellular | 1.4.3.5 | NMC1295 or MetaCyc_GJDX_1232_MONOMER | -
Pyridoxamine:oxygen oxidoreductase (deaminating) | H2O + dioxygen + pyridoxaminium(1+) <=> NH4(+) + hydrogen peroxide + pyridoxal | intracellular | 1.4.3.5 | NMC1295 | -
Pyridoxine:oxygen oxidoreductase (deaminating) | dioxygen + pyridoxine <=> hydrogen peroxide + pyridoxal | intracellular | 1.1.3.12, 1.4.3.5 | NMC1295 | -
Pyridoxine:NADP+ 4-oxidoreductase | H(+) + pyridoxal + NADPH <=> pyridoxine + NADP(+) | intracellular | 1.1.1.65 | NMC1295 | -
ATP:pyridoxine 5'-phosphotransferase | H(+) + pyridoxine 5'-phosphate(2-) + ADP <=> ATP + pyridoxine | intracellular | 2.7.1.-, 2.7.1.35 | - | -
ATP:pyridoxal 5'-phosphotransferase | H(+) + pyridoxal 5'-phosphate + ADP <=> ATP + pyridoxal | intracellular | 2.7.1.35 | - | -
Pyridoxine 5-phosphate:oxygen oxidoreductase | dioxygen + pyridoxine 5'-phosphate(2-) <=> pyridoxal 5'-phosphate + hydrogen peroxide | intracellular | 1.4.3.5 | NMC1295 or MetaCyc_GJDX_1232_MONOMER | -
pyridoxine 5'-phosphate synthase | H(+) + 2 H2O + pyridoxine 5'-phosphate(2-) + phosphate <=> 3-ammonio-2-oxopropyl phosphate(1-) + 1-deoxy-D-xylulose 5-phosphate(2-) | intracellular | 2.6.99.2 | NMC1703 or MetaCyc_GJDX_1608_MONOMER | -
R07406 | 2 H(+) + (2S)-2-amino-3-oxo-4-(phosphonatooxy)butanoate <=> 3-ammonio-2-oxopropyl phosphate(1-) + CO(2) | intracellular | 1.1.1.262 | - | -
ATP:pyridoxal 5'-phosphotransferase | H(+) + pyridoxamine 5'-phosphate(1-) + ADP <=> ATP + pyridoxaminium(1+) | intracellular | 2.7.1.35 | - | -
O-Phospho-4-hydroxy-L-threonine phospho-lyase (adding water) | H2O + 4-(phosphonooxy)-L-threonine <=> 4-hydroxy-L-threonine + phosphate | intracellular | 4.2.3.1 | NMC1165 | -
NAD-dependent threonine 4-phosphate dehydrogenase | 2 H(+) + NADH(2-) + (2S)-2-amino-3-oxo-4-(phosphonatooxy)butanoate <=> 4-(phosphonooxy)-L-threonine + NAD(+) | intracellular | 1.1.1.262 | NMC0186 | -
4-phospho-D-erythronate:NAD+ 2-oxidoreductase | H(+) + NADH(2-) + (R)-3-hydroxy-2-oxo-4-(phosphonatoooxy)butanoate <=> 4-O-phosphonato-D-erythronate(3-) + NAD(+) | intracellular | 1.1.1.290 | - | -
D-erythrose 4-phosphate:NAD+ oxidoreductase | H2O + D-erythrose 4-phosphate(2-) + NAD(+) <=> 2 H(+) + NADH(2-) + 4-O-phosphonato-D-erythronate(3-) | intracellular | 1.2.1.72 | MetaCyc_GJDX_199_MONOMER | -
O-Phospho-4-hydroxy-L-threonine:2-oxoglutarate aminotransferase | 2-oxoglutarate + 4-(phosphonooxy)-L-threonine <=> (R)-3-hydroxy-2-oxo-4-(phosphonatoooxy)butanoate + L-glutamate | intracellular | 2.6.1.52 | NMC1554 or MetaCyc_GJDX_1467_MONOMER | -

Subsystem: Vitamin B6 metabolism